Growth in an organism or community that the file does not name
Subsystem of tarmodelspmobe (hongzhonglu/AlphaGEM), a genome-scale metabolic model of an organism or community that the file does not name. It holds 9 reactions.

- lipid backbone + lipid chain => lipid in the cytosol. lipid pseudoreaction - merge, no gene assigned. PMID 18687109. pseudo-reaction part of the SLIMEr formalism (PR #112); units in mg/gDWh
- 55.3 ATP + 55.3 H2O + lipid + protein + carbohydrate + RNA + DNA + cofactor + ion => 55.3 ADP + biomass + 55.3 H+ + 55.3 phosphate in the cytosol. biomass pseudoreaction, no gene assigned.
- ATP + H2O => ADP + H+ + phosphate in the cytosol. non-growth associated maintenance reaction, no gene assigned.
- 0.527012 Ala-tRNA(Ala) + 0.184592 Arg-tRNA(Arg) + 0.11682 Asn-tRNA(Asn) + 0.341731 Asp-tRNA(Asp) + 0.00758126 Cys-tRNA(Cys) + 0.12107 Gln-tRNA(Gln) + 0.34667 Glu-tRNA(Glu) + 0.333575 Gly-tRNA(Gly) + 0.0761572 His-tRNA(His) + 0.22135 Ile-tRNA(Ile) + 0.340467 Leu-tRNA(Leu) + 0.328751 Lys-tRNA(Lys) + 0.0582379 Met-tRNA(Met) + 0.153808 Phe-tRNA(Phe) + 0.189187 Pro-tRNA(Pro) + 0.212964 Ser-tRNA(Ser) + 0.219857 Thr-tRNA(Thr) + 0.0326224 Trp-tRNA(Trp) + 0.117165 Tyr-tRNA(Tyr) + 0.30394 Val-tRNA(Val) => 0.527012 tRNA(Ala) + 0.184592 tRNA(Arg) + 0.11682 tRNA(Asn) + 0.341731 tRNA(Asp) + 0.00758126 tRNA(Cys) + 0.12107 tRNA(Gln) + 0.34667 tRNA(Glu) + 0.333575 tRNA(Gly) + 0.0761572 tRNA(His) + 0.22135 tRNA(Ile) + 0.340467 tRNA(Leu) + 0.328751 tRNA(Lys) + 0.0582379 tRNA(Met) + 0.153808 tRNA(Phe) + 0.189187 tRNA(Pro) + 0.212964 tRNA(Ser) + 0.219857 tRNA(Thr) + 0.0326224 tRNA(Trp) + 0.117165 tRNA(Tyr) + 0.30394 tRNA(Val) + protein in the cytosol. protein pseudoreaction, no gene assigned.
- 0.748515 (1->3)-beta-D-glucan [ce] + 0.250092 (1->6)-beta-D-glucan [ce] + 0.361415 glycogen [cytosol] + 0.71094 mannan [cytosol] + 0.138276 trehalose [cytosol] => carbohydrate [cytosol]. carbohydrate pseudoreaction, no gene assigned.
- 0.0445348 AMP + 0.0432762 CMP + 0.0445348 GMP + 0.0579921 UMP => RNA in the cytosol. RNA pseudoreaction, no gene assigned.
- 0.0036 dAMP + 0.0024 dCMP + 0.0024 dGMP + 0.0036 dTMP => DNA in the cytosol. DNA pseudoreaction, no gene assigned.
- 0.00019 CoA + 1e-05 FAD + 0.00265 NAD + 0.00015 NADH + 0.00057 NADP(+) + 0.0027 NADPH + 0.00099 riboflavin + 1.2e-06 TDP + 6.34e-05 THF + 1e-06 heme a => cofactor in the cytosol. cofactor pseudoreaction, no gene assigned. added for BiomassUpdate (PR #174)
- 3.04e-05 iron(2+) + 0.00363 potassium + 0.00397 sodium + 0.02 sulphate + 0.00129 chloride + 0.00273 Mn(2+) + 0.000748 Zn(2+) + 0.000217 Ca(2+) + 0.00124254 Mg(2+) + 0.000659 Cu2(+) => ion in the cytosol. ion pseudoreaction, no gene assigned. added for BiomassUpdate (PR #174)